adlupulone and adhumulone biosynthesis in Enterococcus faecalis
Subsystem of KB1 (AGStecher/OMM12-Resource), a genome-scale metabolic model of Enterococcus faecalis. It holds 3 reactions.

1. Acetate:CoA ligase (AMP-forming), EC 6.2.1.1
   ATP + CoA + Acetate => PPi + H+ + AMP + Acetyl-CoA  (cytosol)

2. ATP:acetate adenylyltransferase, EC 6.2.1.1
   ATP + Acetate => PPi + Acetyl adenylate  (cytosol)

3. acetyl adenylate:CoA acetyltransferase, EC 6.2.1.1
   CoA + Acetyl adenylate => H+ + AMP + Acetyl-CoA  (cytosol)